Transport, Nuclear in Saccharomyces cerevisiae S288C
Subsystem of Results_151006_Anaerobic_0.25_iMM904_NADcorrected_1127_FTHFLm_Rintala_Anaerobic (tlawrence3/Tasmanian-Devil), a genome-scale metabolic model of Saccharomyces cerevisiae S288C. It holds 5 reactions.
The model file names no subsystems; reactions are grouped by the subsystem or pathway that their identifiers have in BiGG, VMH, KEGG or MetaCyc, so a group may be only a fragment of its pathway.

- CO2 [nucleus] ⇌ CO2 [cytosol]. CO2 nuclear transport via diffusion, no gene assigned.
- H2O [nucleus] ⇌ H2O [cytosol]. H2O transport  nuclear, no gene assigned.
- Bicarbonate [cytosol] ⇌ Bicarbonate [nucleus]. Bicarbonate nuclear transport via diffusion, no gene assigned.
- L_Aspartate [cytosol] + H [cytosol] ⇌ L_Aspartate [nucleus] + H [nucleus]. Aspartate nuclear transport via proton symport, no gene assigned.
- L_Aspartate [nucleus] ⇌ L_Aspartate [cytosol]. L aspartate nuclear transport via diffusion, no gene assigned.